SRR22360833_bin.1 (ParkinsonLab/Chicken_microbiome): CDP-6-deoxy-D-gulose biosynthesis
Organism: an organism or community that the file does not name
5 reactions and 2 genes.

1. alpha-D-Glucose 1-phosphate 1,6-phosphomutase, EC 5.4.2.2, 2.7.5.1
   Glucose-1-phosphate <=> D-glucose-6-phosphate  (cytosol)
   Genes: k141_122075_6481_4970 or k141_46732_4164_2578

2. D-Ribose 1,5-phosphomutase, EC 5.4.2.2, 2.7.5.1
   Ribose 1-phosphate <=> ribose-5-phosphate  (cytosol)
   Genes: k141_122075_6481_4970 or k141_46732_4164_2578

3. alpha-D-Hexose 1-phosphate 1,6-phosphomutase, EC 5.4.2.2, 2.7.5.1
   alpha-D-Hexose 1-phosphate <=> alpha-D-Hexose 6-phosphate  (cytosol)
   Genes: k141_122075_6481_4970 or k141_46732_4164_2578

4. alpha-D-glucose 1,6-phosphomutase, EC 5.4.2.2, 2.7.5.1
   Glucose-1-phosphate <=> beta-D-Glucose 6-phosphate  (cytosol)
   Genes: k141_122075_6481_4970 or k141_46732_4164_2578

5. D-Ribose 1,5-phosphomutase, EC 5.4.2.2, 2.7.5.1
   Ribose 1-phosphate <=> alpha-D-Ribose 5-phosphate  (cytosol)
   Genes: k141_122075_6481_4970 or k141_46732_4164_2578

Genes: k141_122075_6481_4970, k141_46732_4164_2578